A KEGG organism pathway
Organism: Cryptococcus depauperatus (Eukaryotes > Fungi > Basidiomycetes > Tremellomycetes)
Derived from the reference map by orthology, which does not show that the pathway is active here.

[Reaction sequence 1]
Step 1: beta-D-Glucose 6-phosphate => D-Glucono-1,5-lactone 6-phosphate. beta-D-Glucose 6-phosphate + NADP+ <=> D-Glucono-1,5-lactone 6-phosphate + NADPH + H+ (R02736, EC 1.1.1.363, 1.1.1.49). Catalysed by glucose-6-phosphate 1-dehydrogenase: L203_101516 (91085729). Alternatively: beta-D-Glucose 6-phosphate + NAD+ <=> D-Glucono-1,5-lactone 6-phosphate + NADH + H+ (R10907, EC 1.1.1.363). Catalysed by glucose-6-phosphate 1-dehydrogenase: L203_101516.
Step 2: D-Glucono-1,5-lactone 6-phosphate => 6-Phospho-D-gluconate. D-Glucono-1,5-lactone 6-phosphate + H2O <=> 6-Phospho-D-gluconate (R02035, EC 3.1.1.31). Catalysed by 6-phosphogluconolactonase: L203_100224 (91084440), L203_105482 (91089691).
Step 3: 6-Phospho-D-gluconate => D-Ribulose 5-phosphate. 6-Phospho-D-gluconate + NADP+ <=> D-Ribulose 5-phosphate + CO2 + NADPH + H+ (R01528, EC 1.1.1.44). Catalysed by 6-phosphogluconate dehydrogenase: L203_106265 (91090473). Alternatively: 6-Phospho-D-gluconate + NAD+ <=> D-Ribulose 5-phosphate + CO2 + NADH + H+ (R10221, EC 1.1.1.343). Catalysed by 6-phosphogluconate dehydrogenase: L203_106265.
Step 4: D-Ribulose 5-phosphate <=> D-Xylulose 5-phosphate (R01529, EC 5.1.3.1). Catalysed by ribulose-phosphate 3-epimerase: L203_104943 (91089152).
Step 5: From the product of step 3: D-Ribulose 5-phosphate <=> D-Ribose 5-phosphate. D-Ribose 5-phosphate <=> D-Ribulose 5-phosphate (R01056, EC 5.3.1.6). Catalysed by ribose 5-phosphate isomerase A: L203_104013 (91088223); ribose 5-phosphate isomerase B: L203_104862 (91089071).
Step 6: D-Ribose 5-phosphate + D-Xylulose 5-phosphate <=> Sedoheptulose 7-phosphate + D-Glyceraldehyde 3-phosphate. Sedoheptulose 7-phosphate + D-Glyceraldehyde 3-phosphate <=> D-Ribose 5-phosphate + D-Xylulose 5-phosphate (R01641, EC 2.2.1.1). Catalysed by transketolase: L203_103937 (91088147).
Step 7: Sedoheptulose 7-phosphate + D-Glyceraldehyde 3-phosphate <=> D-Erythrose 4-phosphate + D-Fructose 6-phosphate (R08575, EC 2.2.1.2). Catalysed by transaldolase: L203_105340 (91089549).
Step 8: D-Erythrose 4-phosphate + D-Xylulose 5-phosphate <=> D-Fructose 6-phosphate + D-Glyceraldehyde 3-phosphate. D-Fructose 6-phosphate + D-Glyceraldehyde 3-phosphate <=> D-Erythrose 4-phosphate + D-Xylulose 5-phosphate (R01067, EC 2.2.1.1). Catalysed by transketolase: L203_103937.
Step 9: D-Fructose 6-phosphate <=> alpha-D-Glucose 6-phosphate. alpha-D-Glucose 6-phosphate <=> D-Fructose 6-phosphate (R13199, EC 5.3.1.9). Catalysed by glucose-6-phosphate isomerase: L203_101875 (91086087).
Step 10: alpha-D-Glucose 6-phosphate <=> beta-D-Glucose 6-phosphate (R02739, EC 5.3.1.9). Catalysed by glucose-6-phosphate isomerase: L203_101875.

[Reaction sequence 2]
Step 1: alpha-D-Glucose => alpha-D-Glucose 6-phosphate. ATP + alpha-D-Glucose <=> ADP + alpha-D-Glucose 6-phosphate (R01786, EC 2.7.1.1). Catalysed by hexokinase: L203_100467 (91084683), L203_102427 (91086639).
Step 2: alpha-D-Glucose 6-phosphate <=> D-Fructose 6-phosphate. Reaction R13199 (L203_101875), as in step 9 of reaction sequence 1.
Step 3: D-Fructose 6-phosphate => D-Fructose 1,6-bisphosphate. ATP + D-Fructose 6-phosphate <=> ADP + D-Fructose 1,6-bisphosphate (R00756, EC 2.7.1.11). Catalysed by 6-phosphofructokinase 1: L203_104635 (91088845).
Step 4: D-Fructose 1,6-bisphosphate <=> Glycerone phosphate + D-Glyceraldehyde 3-phosphate (R01068, EC 4.1.2.13). Catalysed by fructose-bisphosphate aldolase, class II: L203_104184 (91088394), L203_105059 (91089268).
Step 5: Glycerone phosphate <=> D-Glyceraldehyde 3-phosphate. D-Glyceraldehyde 3-phosphate <=> Glycerone phosphate (R01015, EC 5.3.1.1). Catalysed by triosephosphate isomerase (TIM): L203_105400 (91089609).
Step 6: D-Glyceraldehyde 3-phosphate <=> 3-Phospho-D-glyceroyl phosphate. D-Glyceraldehyde 3-phosphate + Orthophosphate + NAD+ <=> 3-Phospho-D-glyceroyl phosphate + NADH + H+ (R01061, EC 1.2.1.12). Catalysed by glyceraldehyde 3-phosphate dehydrogenase (phosphorylating): L203_102953 (91087164).
Step 7: 3-Phospho-D-glyceroyl phosphate <=> 3-Phospho-D-glycerate. ATP + 3-Phospho-D-glycerate <=> ADP + 3-Phospho-D-glyceroyl phosphate (R01512, EC 2.7.2.3). Catalysed by phosphoglycerate kinase: L203_101490 (91085703).
Step 8: 3-Phospho-D-glycerate <=> 2-Phospho-D-glycerate. 2-Phospho-D-glycerate <=> 3-Phospho-D-glycerate (R01518, EC 5.4.2.12). Catalysed by 2,3-bisphosphoglycerate-independent phosphoglycerate mutase: L203_104477 (91088687).
Step 9: 2-Phospho-D-glycerate <=> Phosphoenolpyruvate. 2-Phospho-D-glycerate <=> Phosphoenolpyruvate + H2O (R00658, EC 4.2.1.11). Catalysed by enolase 1/2/3: L203_100629 (91084844).
Step 10: Phosphoenolpyruvate => Pyruvate. ATP + Pyruvate <=> ADP + Phosphoenolpyruvate (R00200, EC 2.7.1.40). Catalysed by pyruvate kinase: L203_105036 (91089245).

[Reaction sequence 3]
Step 1: Acetyl-CoA + Oxaloacetate <=> Citrate. Citrate + CoA <=> Acetyl-CoA + H2O + Oxaloacetate (R00351, EC 2.3.3.1). Catalysed by citrate synthase: L203_103351 (91087562).
Step 2: Citrate => Isocitrate. Citrate <=> cis-Aconitate + H2O (R01325, EC 4.2.1.3). Catalysed by aconitate hydratase: L203_106066 (91090274). Then: Isocitrate <=> cis-Aconitate + H2O (R01900, EC 4.2.1.3). Catalysed by aconitate hydratase: L203_106066. Alternatively: Citrate <=> Isocitrate (R01324, EC 4.2.1.3). Catalysed by aconitate hydratase: L203_106066.
Step 3: Isocitrate => 2-Oxoglutarate. Isocitrate + NADP+ <=> Oxalosuccinate + NADPH + H+ (R01899, EC 1.1.1.42). Catalysed by isocitrate dehydrogenase: L203_101871 (91086083). Then: Oxalosuccinate <=> 2-Oxoglutarate + CO2 (R00268, EC 1.1.1.42). Catalysed by isocitrate dehydrogenase: L203_101871. Alternatively: Isocitrate + NADP+ <=> 2-Oxoglutarate + CO2 + NADPH + H+ (R00267, EC 1.1.1.42). Catalysed by isocitrate dehydrogenase: L203_101871. Alternatively: Isocitrate + NAD+ <=> 2-Oxoglutarate + CO2 + NADH + H+ (R00709, EC 1.1.1.41). Catalysed by isocitrate dehydrogenase (NAD+): L203_103742 (91087952), L203_104539 (91088749).
Step 4: 2-Oxoglutarate + Enzyme N6-(lipoyl)lysine => [Dihydrolipoyllysine-residue succinyltransferase] S-succinyldihydrolipoyllysine. 2-Oxoglutarate + Thiamin diphosphate <=> 3-Carboxy-1-hydroxypropyl-ThPP + CO2 (R00621, EC 1.2.4.2). Catalysed by 2-oxoglutarate dehydrogenase E1 component: L203_100376 (91084592). Then: 3-Carboxy-1-hydroxypropyl-ThPP + Enzyme N6-(lipoyl)lysine <=> [Dihydrolipoyllysine-residue succinyltransferase] S-succinyldihydrolipoyllysine + Thiamin diphosphate (R03316, EC 1.2.4.2). Catalysed by 2-oxoglutarate dehydrogenase E1 component: L203_100376. Alternatively: 2-Oxoglutarate + Enzyme N6-(lipoyl)lysine <=> [Dihydrolipoyllysine-residue succinyltransferase] S-succinyldihydrolipoyllysine + CO2 (R01700, EC 1.2.4.2). Catalysed by 2-oxoglutarate dehydrogenase E1 component: L203_100376.
Step 5: [Dihydrolipoyllysine-residue succinyltransferase] S-succinyldihydrolipoyllysine => Succinyl-CoA + Enzyme N6-(dihydrolipoyl)lysine. Succinyl-CoA + Enzyme N6-(dihydrolipoyl)lysine <=> CoA + [Dihydrolipoyllysine-residue succinyltransferase] S-succinyldihydrolipoyllysine (R02570, EC 2.3.1.61). Catalysed by 2-oxoglutarate dehydrogenase E2 component (dihydrolipoamide succinyltransferase): L203_104245 (91088455).
Step 6: Enzyme N6-(dihydrolipoyl)lysine => Enzyme N6-(lipoyl)lysine. Enzyme N6-(dihydrolipoyl)lysine + NAD+ <=> Enzyme N6-(lipoyl)lysine + NADH + H+ (R07618, EC 1.8.1.4). Catalysed by dihydrolipoyl dehydrogenase: L203_103905 (91088115).
Step 7: Succinyl-CoA <=> Succinate. GTP + Succinate + CoA <=> GDP + Orthophosphate + Succinyl-CoA (R00432, EC 6.2.1.4). Catalysed by succinyl-CoA synthetase alpha subunit: L203_101420 (91085633); succinyl-CoA synthetase beta subunit: L203_104798 (91089007). Alternatively: ITP + Succinate + CoA <=> IDP + Orthophosphate + Succinyl-CoA (R00727, EC 6.2.1.4). Catalysed by succinyl-CoA synthetase alpha subunit: L203_101420; succinyl-CoA synthetase beta subunit: L203_104798.
Step 8: Succinate <=> Fumarate. Quinone + Succinate <=> Hydroquinone + Fumarate (R02164, EC 1.3.5.1). Catalysed by succinate dehydrogenase (ubiquinone) flavoprotein subunit: L203_100045 (91084261); succinate dehydrogenase (ubiquinone) iron-sulfur subunit: L203_105158 (91089367); succinate dehydrogenase (ubiquinone) cytochrome b560 subunit: L203_103623 (91087834); succinate dehydrogenase (ubiquinone) membrane anchor subunit: L203_104211 (91088421).
Step 9: Fumarate <=> (S)-Malate. (S)-Malate <=> Fumarate + H2O (R01082, EC 4.2.1.2). Catalysed by fumarate hydratase, class II: L203_100987 (91085201).
Step 10: (S)-Malate <=> Oxaloacetate. (S)-Malate + NAD+ <=> Oxaloacetate + NADH + H+ (R00342, EC 1.1.1.37). Catalysed by malate dehydrogenase: L203_101534 (91085747), L203_105157 (91089366).

[Reaction sequence 4]
Step 1: Acetyl-CoA + Oxaloacetate <=> Citrate. Reaction R00351 (L203_103351), as in step 1 of reaction sequence 3.
Step 2: Citrate => cis-Aconitate. Reaction R01325 (L203_106066), as in step 2 of reaction sequence 3.
Step 3: cis-Aconitate => Isocitrate. Reaction R01900 (L203_106066), as in step 2 of reaction sequence 3.
Step 4: Isocitrate => Glyoxylate. Isocitrate <=> Succinate + Glyoxylate (R00479, EC 4.1.3.1). Catalysed by isocitrate/methylisocitrate lyase: L203_101190 (91085404).
Step 5: Acetyl-CoA + Glyoxylate <=> (S)-Malate. (S)-Malate + CoA <=> Acetyl-CoA + H2O + Glyoxylate (R00472, EC 2.3.3.9). Catalysed by malate synthase: L203_102799 (91087010).
Step 6: (S)-Malate <=> Oxaloacetate. Reaction R00342 (L203_101534, L203_105157), as in step 10 of reaction sequence 3.

[Reaction sequence 5]
Step 1: Glycine + Lipoylprotein <=> [Protein]-S8-aminomethyldihydrolipoyllysine + CO2 (R03425, EC 1.4.4.2). Catalysed by glycine cleavage system P protein (glycine dehydrogenase): L203_100913 (91085127).
Step 2: [Protein]-S8-aminomethyldihydrolipoyllysine + Tetrahydrofolate <=> Dihydrolipoylprotein + 5,10-Methylenetetrahydrofolate + Ammonia (R04125, EC 2.1.2.10). Catalysed by glycine cleavage system T protein (aminomethyltransferase): L203_105493 (91089702).
Step 3: Dihydrolipoylprotein => Lipoylprotein. Dihydrolipoylprotein + NAD+ <=> Lipoylprotein + NADH + H+ (R03815, EC 1.8.1.4). Catalysed by dihydrolipoyl dehydrogenase: L203_103905.
Step 4: From the substrate of step 2: Glycine + Tetrahydrofolate => Ammonia + 5,10-Methylenetetrahydrofolate. Glycine + Tetrahydrofolate + NAD+ <=> 5,10-Methylenetetrahydrofolate + Ammonia + CO2 + NADH + H+ (R01221, EC 1.4.1.27). Catalysed by glycine cleavage system P protein (glycine dehydrogenase): L203_100913; dihydrolipoyl dehydrogenase: L203_103905; glycine cleavage system T protein (aminomethyltransferase): L203_105493; glycine cleavage system H protein: L203_106058 (91090266).

[Reaction sequence 6 (genes listed for only part of it)]
Step 1: CO2 + D-Ribulose 1,5-bisphosphate => 3-Phospho-D-glycerate. Reaction R00024. No gene is listed for this step.
Step 2: 3-Phospho-D-glycerate <=> 3-Phospho-D-glyceroyl phosphate. Reaction R01512 (L203_101490), as in step 7 of reaction sequence 2.
Step 3: 3-Phospho-D-glyceroyl phosphate <=> D-Glyceraldehyde 3-phosphate. Reaction R01061 (L203_102953), as in step 6 of reaction sequence 2.
Step 4: D-Glyceraldehyde 3-phosphate <=> Glycerone phosphate. Reaction R01015 (L203_105400), as in step 5 of reaction sequence 2.
Step 5: D-Glyceraldehyde 3-phosphate + Glycerone phosphate <=> D-Fructose 1,6-bisphosphate. Reaction R01068 (L203_104184, L203_105059), as in step 4 of reaction sequence 2.
Step 6: D-Fructose 1,6-bisphosphate => D-Fructose 6-phosphate. D-Fructose 1,6-bisphosphate + H2O <=> D-Fructose 6-phosphate + Orthophosphate (R00762, EC 3.1.3.11). Catalysed by fructose-1,6-bisphosphatase I: L203_103347 (91087558).
Step 7: D-Fructose 6-phosphate + D-Glyceraldehyde 3-phosphate <=> D-Erythrose 4-phosphate + D-Xylulose 5-phosphate. Reaction R01067 (L203_103937), as in step 8 of reaction sequence 1.
Step 8: D-Erythrose 4-phosphate + Glycerone phosphate => Sedoheptulose 1,7-bisphosphate. Sedoheptulose 1,7-bisphosphate <=> Glycerone phosphate + D-Erythrose 4-phosphate (R01829, EC 4.1.2.13). Catalysed by fructose-bisphosphate aldolase, class II: L203_104184, L203_105059.
Step 9: From the product of step 7: D-Erythrose 4-phosphate + D-Fructose 6-phosphate <=> Sedoheptulose 7-phosphate + D-Glyceraldehyde 3-phosphate. Reaction R08575 (L203_105340), as in step 7 of reaction sequence 1.
Step 10: From the product of step 8: Sedoheptulose 1,7-bisphosphate => Sedoheptulose 7-phosphate. Reaction R01845. No gene is listed for this step.
Step 11: Sedoheptulose 7-phosphate + D-Glyceraldehyde 3-phosphate <=> D-Ribose 5-phosphate + D-Xylulose 5-phosphate. Reaction R01641 (L203_103937), as in step 6 of reaction sequence 1.
Step 12: D-Ribose 5-phosphate <=> D-Ribulose 5-phosphate. Reaction R01056 (L203_104013, L203_104862), as in step 5 of reaction sequence 1.
Step 13: From the product of step 11: D-Xylulose 5-phosphate <=> D-Ribulose 5-phosphate. Reaction R01529 (L203_104943), as in step 4 of reaction sequence 1.
Step 14: D-Ribulose 5-phosphate => D-Ribulose 1,5-bisphosphate. Reaction R01523. No gene is listed for this step.

[Reaction sequence 7 (genes listed for only part of it)]
Step 1: Propanoyl-CoA => Propenoyl-CoA. Propanoyl-CoA + Oxygen <=> Propenoyl-CoA + Hydrogen peroxide (R12356, EC 1.3.3.6). Catalysed by acyl-CoA oxidase: L203_101257 (91085470).
Step 2: Propenoyl-CoA => 3-Hydroxypropionyl-CoA. 3-Hydroxypropionyl-CoA <=> Propenoyl-CoA + H2O (R03045, EC 4.2.1.17, 4.2.1.-). Catalysed by enoyl-CoA hydratase: L203_102919 (91087130); multifunctional beta-oxidation protein: L203_103063 (91087274).
Step 3: 3-Hydroxypropionyl-CoA => 3-Hydroxypropanoate. 3-Hydroxypropanoate + CoA <=> 3-Hydroxypropionyl-CoA + H2O (R03158, EC 3.1.2.4). Catalysed by 3-hydroxyisobutyryl-CoA hydrolase: L203_103566 (91087777).
Step 4: 3-Hydroxypropanoate => 3-Oxopropanoate. Reaction R01608. No gene is listed for this step.
Step 5: 3-Oxopropanoate => Acetyl-CoA. 3-Oxopropanoate + CoA + NAD+ <=> Acetyl-CoA + CO2 + NADH + H+ (R00705, EC 1.2.1.18, 1.2.1.27). Catalysed by malonate-semialdehyde dehydrogenase (acetylating) / methylmalonate-semialdehyde dehydrogenase: L203_106114 (91090322). Alternatively: 3-Oxopropanoate + CoA + NADP+ <=> Acetyl-CoA + CO2 + NADPH + H+ (R00706, EC 1.2.1.18). Catalysed by malonate-semialdehyde dehydrogenase (acetylating) / methylmalonate-semialdehyde dehydrogenase: L203_106114.

[Reaction sequence 8 (genes listed for only part of it)]
Step 1: 3-Phospho-D-glycerate => 3-Phosphonooxypyruvate. 3-Phospho-D-glycerate + NAD+ <=> 3-Phosphonooxypyruvate + NADH + H+ (R01513, EC 1.1.1.95). Catalysed by D-3-phosphoglycerate dehydrogenase / 2-oxoglutarate reductase: L203_104899 (91089108).
Step 2: 3-Phosphonooxypyruvate => O-Phospho-L-serine. O-Phospho-L-serine + 2-Oxoglutarate <=> 3-Phosphonooxypyruvate + L-Glutamate (R04173, EC 2.6.1.52). Catalysed by phosphoserine aminotransferase: L203_102381 (91086593).
Step 3: O-Phospho-L-serine => L-Serine. Reaction R00582. No gene is listed for this step.

[Reaction sequence 9 (genes listed for only part of it)]
Step 1: Phosphoenolpyruvate => Oxaloacetate. Reaction R00345. No gene is listed for this step.
Step 2: Oxaloacetate <=> L-Aspartate. L-Aspartate + 2-Oxoglutarate <=> Oxaloacetate + L-Glutamate (R00355, EC 2.6.1.1). Catalysed by aspartate aminotransferase, mitochondrial: L203_101205 (91085419), L203_104304 (91088514).
Step 3: L-Aspartate <=> Oxaloacetate. Reaction R00355 (L203_101205, L203_104304), as in step 2 of reaction sequence 9.
Step 4: Oxaloacetate => Phosphoenolpyruvate. ATP + Oxaloacetate <=> ADP + Phosphoenolpyruvate + CO2 (R00341, EC 4.1.1.49). Catalysed by phosphoenolpyruvate carboxykinase (ATP): L203_101609 (91085822).

[Further reactions]
* Crotonoyl-CoA <=> (S)-3-Hydroxybutanoyl-CoA. (S)-3-Hydroxybutanoyl-CoA <=> Crotonoyl-CoA + H2O (R03026, EC 4.2.1.17). Catalysed by enoyl-CoA hydratase: L203_102919.
* Acetoacetyl-CoA <=> Acetyl-CoA. 2 Acetyl-CoA <=> CoA + Acetoacetyl-CoA (R00238, EC 2.3.1.9). Catalysed by acetyl-CoA C-acetyltransferase: L203_100802 (91085016).
* Pyruvate => Oxaloacetate. ATP + Pyruvate + HCO3- <=> ADP + Orthophosphate + Oxaloacetate (R00344, EC 6.4.1.1). Catalysed by pyruvate carboxylase: L203_103176 (91087387).
* Hydrogen peroxide => Oxygen. 2 Hydrogen peroxide <=> Oxygen + 2 H2O (R00009, EC 1.11.1.6). Catalysed by catalase: L203_100964 (91085178).
* Glycine => L-Serine. 5,10-Methylenetetrahydrofolate + Glycine + H2O <=> Tetrahydrofolate + L-Serine (R00945, EC 2.1.2.1). Catalysed by glycine hydroxymethyltransferase: L203_104695 (91088905).
* (S)-Malate <=> Pyruvate. (S)-Malate + NAD+ <=> Pyruvate + CO2 + NADH + H+ (R00214, EC 1.1.1.38). Catalysed by malate dehydrogenase (oxaloacetate-decarboxylating): L203_106091 (91090299), L203_106368 (91090576).
* Pyruvate <=> L-Alanine. L-Alanine + 2-Oxoglutarate <=> Pyruvate + L-Glutamate (R00258, EC 2.6.1.2). Catalysed by alanine transaminase: L203_101438 (91085651).
* Acetate <=> Acetyl phosphate. ATP + Acetate <=> ADP + Acetyl phosphate (R00315, EC 2.7.2.1). Catalysed by acetate kinase: L203_105780 (91089989).
* Acetate => Acetyl-CoA. ATP + Acetate + CoA <=> AMP + Diphosphate + Acetyl-CoA (R00235, EC 6.2.1.1). Catalysed by acetyl-CoA synthetase: L203_104884 (91089093).
* Glycerone => Glycerone phosphate. ATP + Glycerone <=> ADP + Glycerone phosphate (R01011, EC 2.7.1.29). Catalysed by triose/dihydroxyacetone kinase / FAD-AMP lyase (cyclizing): L203_101020 (91085234), L203_104863 (91089072).
* (S)-Malate <=> Pyruvate + CO2. (S)-Malate + NADP+ <=> Pyruvate + CO2 + NADPH + H+ (R00216, EC 1.1.1.40). Catalysed by malate dehydrogenase (oxaloacetate-decarboxylating)(NADP+): L203_106049 (91090257).
* O-Acetyl-L-serine + Hydrogen sulfide => L-Cysteine. O-Acetyl-L-serine + Hydrogen sulfide <=> L-Cysteine + Acetate (R00897, EC 2.5.1.47). Catalysed by cysteine synthase: L203_102658 (91086869), L203_105725 (91089934).
* D-Ribose 5-phosphate <=> 5-Phospho-alpha-D-ribose 1-diphosphate. ATP + D-Ribose 5-phosphate <=> AMP + 5-Phospho-alpha-D-ribose 1-diphosphate (R01049, EC 2.7.6.1). Catalysed by ribose-phosphate pyrophosphokinase: L203_101468 (91085681), L203_102349 (91086561).
* Pyruvate => Acetyl-CoA. Pyruvate + CoA + NAD+ <=> Acetyl-CoA + CO2 + NADH + H+ (R00209, EC 1.2.1.104). Catalysed by pyruvate dehydrogenase E1 component subunit alpha: L203_104116 (91088326); pyruvate dehydrogenase E1 component subunit beta: L203_102680 (91086891); dihydrolipoyl dehydrogenase: L203_103905; pyruvate dehydrogenase E2 component (dihydrolipoyllysine-residue acetyltransferase): L203_101666 (91085879).
* Butanoyl-CoA => Crotonoyl-CoA. Butanoyl-CoA + FAD <=> FADH2 + Crotonoyl-CoA (R01175, EC 1.3.3.6). Catalysed by acyl-CoA oxidase: L203_101257.
* (S)-3-Hydroxybutanoyl-CoA <=> Acetoacetyl-CoA. (S)-3-Hydroxybutanoyl-CoA + NADP+ <=> Acetoacetyl-CoA + NADPH + H+ (R01976, EC 1.1.1.157). Catalysed by 3-hydroxybutyryl-CoA dehydrogenase: L203_105262 (91089471).
* 2-Oxoglutarate => Succinyl-CoA. 2-Oxoglutarate + CoA + NAD+ <=> Succinyl-CoA + CO2 + NADH + H+ (R08549, EC 1.2.1.105). Catalysed by 2-oxoglutarate dehydrogenase E1 component: L203_100376; dihydrolipoyl dehydrogenase: L203_103905; 2-oxoglutarate dehydrogenase E2 component (dihydrolipoamide succinyltransferase): L203_104245.
* alpha-D-Glucose 6-phosphate <=> beta-D-Fructose 6-phosphate (R02740, EC 5.3.1.9). Catalysed by glucose-6-phosphate isomerase: L203_101875.
* L-Serine => Ammonia + Pyruvate. L-Serine <=> Pyruvate + Ammonia (R00220, EC 4.3.1.17, 4.3.1.19). Catalysed by threonine dehydratase: L203_106201 (91090409); L-serine/L-threonine ammonia-lyase: L203_104434 (91088644).
* Formate => CO2. Formate + NAD+ <=> H+ + CO2 + NADH (R00519, EC 1.17.1.9). Catalysed by formate dehydrogenase: L203_105531 (91089740).
* D-Gluconic acid => 6-Phospho-D-gluconate. ATP + D-Gluconic acid <=> ADP + 6-Phospho-D-gluconate (R01737, EC 2.7.1.12). Catalysed by gluconokinase: L203_100651 (91084866).
* Formaldehyde => Formate. S-Formylglutathione + H2O <=> Formate + Glutathione (R00527, EC 3.1.2.12). Catalysed by S-formylglutathione hydrolase: L203_100512 (91084728).
* Formaldehyde => Formate. S-(Hydroxymethyl)glutathione + NAD+ <=> S-Formylglutathione + NADH + H+ (R06983, EC 1.1.1.284). Catalysed by S-(hydroxymethyl)glutathione dehydrogenase / alcohol dehydrogenase: L203_100296 (91084512).
* D-Glucono-1,5-lactone => D-Gluconic acid. D-Glucono-1,5-lactone + H2O <=> D-Gluconic acid (R01519, EC 3.1.1.17). Catalysed by gluconolactonase: L203_104552 (91088762).

This pathway is Carbon metabolism - Cryptococcus depauperatus.
KEGG pathway cdep01200
Class: Pathway map

[Modules complete in this genome]
* Citrate cycle, first carbon oxidation, oxaloacetate => 2-oxoglutarate (M00010)
* Citrate cycle, second carbon oxidation, 2-oxoglutarate => oxaloacetate (M00011)
* Glyoxylate cycle (M00012)
* Glycolysis, core module involving three-carbon compounds (M00002)
* Pentose phosphate pathway (Pentose phosphate cycle) (M00004)
* PRPP biosynthesis, ribose-5P => PRPP (M00005)
* Pentose phosphate pathway, oxidative phase, glucose-6P => ribulose-5P (M00006)
* Glycolysis (Embden-Meyerhof pathway), glucose => pyruvate (M00001)
* Pentose phosphate pathway, non-oxidative phase, fructose-6P => ribose-5P (M00007)
* Citrate cycle (TCA cycle, Krebs cycle) (M00009)
* Glycine cleavage system (M00621)
* Pyruvate oxidation, pyruvate => acetyl-CoA (M00307)
